One subsystem of KBase model GCF_000953215.1, a genome-scale metabolic model of [Clostridium] cellulosi: 7 reactions and 9 genes.
The model file names no subsystems; reactions are grouped by the subsystem or pathway that their identifiers have in BiGG, VMH, KEGG or MetaCyc, so a group may be only a fragment of its pathway.

1. D-Fructose 1-phosphate D-glyceraldehyde-3-phosphate-lyase, EC 4.1.2.13
   D-fructose-1-phosphate <=> Glycerone-phosphate + D-Glyceraldehyde  (cytosol)
   Genes: CCDG5_RS01310

2. GDP-L-fucose:NADP+ 4-oxidoreductase (3,5-epimerizing), EC 1.1.1.271
   NADP + GDP-L-fucose <=> NADPH + H+ + GDP-4-dehydro-D-rhamnose  (cytosol)
   Genes: CCDG5_RS09810

3. D-Glucitol:NAD+ 2-oxidoreductase, EC 1.1.1.124, 1.1.1.138, 1.1.1.14
   NAD + Sorbitol <=> NADH + H+ + D-Fructose  (cytosol)
   Genes: CCDG5_RS03235 and CCDG5_RS00350

4. D-Mannose 6-phosphate 1,6-phosphomutase, EC 5.4.2.8
   D-mannose-6-phosphate <=> D-Mannose1-phosphate  (cytosol)
   Genes: CCDG5_RS04440 and CCDG5_RS03390 and CCDG5_RS00425

5. GTP:alpha-D-mannose-1-phosphate guanylyltransferase, EC 2.7.7.13
   GTP + D-Mannose1-phosphate <=> PPi + GDP-mannose  (cytosol)
   Genes: CCDG5_RS04440 and CCDG5_RS03390

6. GDP-mannose 4,6-hydro-lyase (GDP-4-dehydro-6-deoxy-D-mannose-forming), EC 4.2.1.47
   GDP-mannose => H2O + GDP-4-dehydro-D-rhamnose  (cytosol)
   Genes: CCDG5_RS09815

7. GDP:D-mannose-1-phosphate guanylyltransferase, EC 2.7.7.22
   GDP + D-Mannose1-phosphate <=> Phosphate + GDP-mannose  (cytosol)
   Genes: CCDG5_RS09855

Genes: CCDG5_RS09815, CCDG5_RS04440, CCDG5_RS03390, CCDG5_RS01310, CCDG5_RS09855, CCDG5_RS09810, CCDG5_RS03235, CCDG5_RS00350, CCDG5_RS00425

Subsystem: Fructose and mannose metabolism